GCA_000165735.1 (dienerlab/2026_strain_course): acyl-[acyl-carrier protein] thioesterase pathway
Organism: an organism or community that the file does not name
6 reactions and 3 genes.

reaction | equation | compartment | EC | gene rule | PMID
rxn06556_c0: Dodecanoyl-[acyl-carrier-protein] hydrolase | H2O + Dodecanoyl-ACP -> H+ + ACP + ddca | cytosol | 3.1.2.21 | GL538177_1_77 or GL538208_1_280 or GL538208_1_95 | -
rxn08433_c0: fatty-acyl-ACP hydrolase | H2O + Decanoyl-ACP -> H+ + ACP + Decanoate | cytosol | 3.1.2.14 | - | -
rxn08434_c0: fatty-acyl-ACP hydrolase | H2O + Myristoyl-ACP -> H+ + ACP + Myristic acid | cytosol | 3.1.2.14 | - | -
rxn08438_c0: fatty-acyl-ACP hydrolase | H2O + Octanoyl-ACP -> H+ + ACP + octanoate | cytosol | 3.1.2.14 | - | -
rxn09456_c0: fatty-acyl-ACP hydrolase | H2O + Octadecanoyl-ACP -> H+ + ACP + ocdca | cytosol | 3.1.2.14 | - | -
rxn34724_c0: RXN-9548 | H2O + Stearoyl-[acyl-carrier protein] -> H+ + ACP + ocdca | cytosol | 3.1.2.14 | - | -

Genes: GL538177_1_77, GL538208_1_280, GL538208_1_95